One subsystem of GCA_013393365.1 (dienerlab/2026_strain_course), a genome-scale metabolic model of an organism or community that the file does not name: 8 reactions and 3 genes.

1. ubiquinol oxidase (H+-transporting), EC 7.1.1.3
   5 H+ [cytosol] + O2 [cytosol] + 2 Ubiquinol-8 [cytosol] => 2 H2O [cytosol] + 5 H+ [extracellular space] + 2 Ubiquinone-8 [cytosol]
   Genes: AP022321_1_1325 and AP022321_1_1326

2. fumarate reductase, EC 1.3.5.1
   Fumarate + Menaquinol 8 => Succinate + Menaquinone 8  (cytosol)
   Genes: AP022321_1_1739

3. fumarate reductase complex (i.e. FRD, involved in anaerobic respiration, repressed in aerobic respiration), EC 1.3.5.1
   Succinate + Ubiquinone-8 => Fumarate + Ubiquinol-8  (cytosol)
   Genes: AP022321_1_1739

4. fumarate reductase, EC 1.3.5.1
   Fumarate + 2-Demethylmenaquinol 8 => Succinate + 2-Demethylmenaquinone 8  (cytosol)
   Genes: AP022321_1_1739

5. Succinic dehydrogenase, EC 1.3.5.1
   Succinate + Ubiquinone-6 => Fumarate + Ubiquinol-6  (cytosol)
   Genes: AP022321_1_1739

6. fumarate reductase, EC 1.3.5.1
   Fumarate + Menaquinol6 => Succinate + Menaquinone6  (cytosol)
   Genes: AP022321_1_1739

7. succinate dehydrogenase (menaquinol 7:0 proton), EC 1.3.5.1
   Fumarate [cytosol] + mql7 [extracellular space] <=> Succinate [cytosol] + Menaquinone 7 [extracellular space]
   Genes: AP022321_1_1739

8. succinate dehydrogenase (methylmenaquinol 7: 0proton), EC 1.3.5.1
   Fumarate [cytosol] + methymenaquinol 7 [extracellular space] => Succinate [cytosol] + methylmenaquinone 7 [extracellular space]
   Genes: AP022321_1_1739

Genes: AP022321_1_1739, AP022321_1_1325, AP022321_1_1326

Subsystem: succinate to cytochrome bo oxidase electron transfer